One subsystem of Path2Models BMID000000141005, a genome-scale metabolic model of Pseudoxanthomonas spadix (strain BD-a59): 1 reaction.
The model assigns no subsystems; reactions are grouped by the KEGG pathway of their KEGG reaction, so a group may be only a fragment of its pathway. Arrows are two-way because the pipeline did not curate directions.

reaction | equation | compartment | EC | gene rule | PMID
2-trans,6-trans-farnesol:NADP+ 1-oxidoreductase | H(+) + (2E,6E)-farnesal + NADPH ⇌ (2E,6E)-farnesol + NADP(+) | intracellular | 1.1.1.216 | - | -

Subsystem: Insect hormone biosynthesis